# De Novo Triacylglycerol Biosynthesis TG(i-20:0/a-15:0/i-22:0) (SMP0103867, PW104907)

Organism: Mus musculus
Category: Metabolic

## Description
A triglyceride (TG, triacylglycerol, TAG, or triacylglyceride) is an ester derived from glycerol and three fatty acids. Triglycerides are the main constituents of body fat in humans and other animals, as well as vegetable fat. They are also present in the blood to enable the bidirectional transference of adipose fat and blood glucose from the liver, and are a major component of human skin oils (Wikipedia). De novo biosynthesis of triglycerides is also known as the phosphatidic acid pathway, and it is mainly associated with the liver and adipose tissue. All membrane-localized enzymes are coloured dark green in the image. First, dihydroxyacetone phosphate (or glycerone phosphate) from glycolysis is used by the cytosolic enzyme glycerol-3-phosphate dehydrogenase [NAD(+)] to synthesize sn-glycerol 3-phosphate. Second, the mitochondrial outer membrane enzyme glycerol-3-phosphate acyltransferase esterifies an acyl-group to the sn-1 position of sn-glycerol 3-phosphate to form 1-acyl-sn-glycerol 3-phosphate (lysophosphatidic acid or LPA). The next three steps are localized to the endoplasmic reticulum membrane. The enzyme 1-acyl-sn-glycerol-3-phosphate acyltransferase converts LPA into phosphatidic acid (1,2-diacyl-sn-glycerol 3-phosphate) by esterifying an acyl-group to the sn-2 position of the glycerol backbone. Next, magnesium-dependent phosphatidate phosphatase catalyzes the conversion of phosphatidic acid into diacylglycerol. Last, the enzyme diacylglycerol O-acyltransferase synthesizes triacylglycerol from diacylglycerol and a fatty acyl-CoA.

## Proteins
Diacylglycerol O-acyltransferase 1 (Dgat1, Q9Z2A7); Glycerol-3-phosphate acyltransferase 1, mitochondrial (Gpam, Q61586); Phosphatidate phosphatase LPIN1 (Lpin1, Q91ZP3); 1-acyl-sn-glycerol-3-phosphate acyltransferase beta (Agpat2, Q8K3K7); Glycerol-3-phosphate dehydrogenase [NAD(+)], cytoplasmic (Gpd1, P13707)

## Metabolites
Anteisopentadecanoyl-CoA; Coenzyme A; DG(i-20:0/a-15:0/0:0); Dihydroxyacetone phosphate; Glycerol 3-phosphate; Hydrogen Ion; Isodocosanoyl-CoA; Isoeicosanoyl-CoA; LPA(i-20:0/0:0); NAD; NADH; PA(i-20:0/a-15:0); Phosphate; TG(i-20:0/a-15:0/i-22:0); Water

## Steps
1. NADH + Dihydroxyacetone phosphate + Hydrogen Ion => NAD + Glycerol 3-phosphate; enzyme: Glycerol-3-phosphate dehydrogenase [NAD(+)], cytoplasmic (Gpd1)
2. Isoeicosanoyl-CoA + Glycerol 3-phosphate => Coenzyme A + LPA(i-20:0/0:0); enzyme: Glycerol-3-phosphate acyltransferase 1, mitochondrial (Gpam)
3. Transport: LPA(i-20:0/0:0) [Mitochondrial Outer Membrane] => LPA(i-20:0/0:0) [Endoplasmic Reticulum Membrane]
4. Anteisopentadecanoyl-CoA + LPA(i-20:0/0:0) => Coenzyme A + PA(i-20:0/a-15:0); enzyme: 1-acyl-sn-glycerol-3-phosphate acyltransferase beta (Agpat2)
5. Water + PA(i-20:0/a-15:0) => DG(i-20:0/a-15:0/0:0) + Phosphate; enzyme: Phosphatidate phosphatase LPIN1 (Lpin1)
6. DG(i-20:0/a-15:0/0:0) + Isodocosanoyl-CoA => Coenzyme A + TG(i-20:0/a-15:0/i-22:0); enzyme: Diacylglycerol O-acyltransferase 1 (Dgat1)

## Linked pathways
Glycolysis via Dihydroxyacetone phosphate